Biosynthesis of unsaturated fatty acids in Oceanithermus profundus (strain DSM 14977 / NBRC 100410 / VKM B-2274 / 506)
Subsystem of Path2Models BMID000000140417, a genome-scale metabolic model of Oceanithermus profundus (strain DSM 14977 / NBRC 100410 / VKM B-2274 / 506). It holds 7 reactions and 10 genes.
The model assigns no subsystems; reactions are grouped by the KEGG pathway of their KEGG reaction, so a group may be only a fragment of its pathway. Arrows are two-way because the pipeline did not curate directions.

1. R07765, EC 1.3.1.93
   H(+) + NADH(2-) + (2E)-Octadecenoyl-[acp] ⇌ Octadecanoyl-[acyl-carrier protein] + NAD(+)  (intracellular)
   Genes: Ocepr_2031

2. R07764, EC 4.2.1.134
   H2O + (2E)-Octadecenoyl-[acp] ⇌ 3-Hydroxyoctadecanoyl-[acp]  (intracellular)
   Genes: Ocepr_2089

3. R07763, EC 1.1.1.100
   H(+) + 3-Oxostearoyl-[acp] + NADPH ⇌ 3-Hydroxyoctadecanoyl-[acp] + NADP(+)  (intracellular)
   Genes: Ocepr_1368 or Ocepr_1573

4. R07759, EC 1.1.1.-, 1.1.1.211, 1.1.1.330
   H(+) + 3-oxooctadecanoyl-CoA(4-) + NADPH ⇌ 3-hydroxyoctadecanoyl-CoA(4-) + NADP(+)  (intracellular)
   Genes: Ocepr_1368 or Ocepr_1573

5. R07762, EC 2.3.1.179, 2.3.1.199, 2.3.1.41
   CO(2) + 3-Oxostearoyl-[acp] + holo-[acyl-carrier protein] ⇌ carboxyacetyl-[acyl-carrier protein] + palmitoyl-[acyl-carrier protein]  (intracellular)
   Genes: Ocepr_1370

6. Palmitoyl-CoA hydrolase, EC 3.1.2.2, 3.1.2.22
   H2O + palmitoyl-CoA ⇌ H(+) + palmitate + CoA  (intracellular)
   Genes: Ocepr_0931 or Ocepr_0932 or Ocepr_1215 or Ocepr_2193

7. steroyl-CoA,hydrogen-donor:oxygen oxidoreductase, EC 1.14.19.1
   2 H(+) + 2 ferrocytochrome b5 + stearoyl-CoA(4-) + dioxygen ⇌ 2 ferricytochrome b5 + 2 H2O + oleoyl-CoA(4-)  (intracellular)
   Genes: MetaCyc_GH5I_14_MONOMER

Genes: Ocepr_2031, Ocepr_2089, Ocepr_1370, Ocepr_1368, Ocepr_1573, Ocepr_0931, Ocepr_0932, Ocepr_1215, Ocepr_2193, MetaCyc_GH5I_14_MONOMER